Mus musculus (alejandrocs98/masters-thesis): Transport, extracellular (part 2 of 15)
Organism: Mus musculus
2652 reactions and 291 genes.

- Bicarbonate [cytoplasm] + Taurocholic acid [extracellular] <-> Bicarbonate [extracellular] + Taurocholic acid [cytoplasm]. Taurocholate transport via bicarbonate countertransport, encoded by Slco4a1 or Slco1a5 or Slco1b2 or Slco2b1.
- Bicarbonate [cytoplasm] + L-Thyroxine [extracellular] <-> Bicarbonate [extracellular] + L-Thyroxine [cytoplasm]. T4 transport via bicarbonate countertransport, encoded by Slco1c1 or Slco1a5 or Slco4a1 or Slco2b1.
- Bicarbonate [cytoplasm] + 3,3,5-Triiodo-L-Thyronine [extracellular] <-> Bicarbonate [extracellular] + 3,3,5-Triiodo-L-Thyronine [cytoplasm]. T3 transport via bicarbonate countertransport, encoded by Slco1b2 or Slco4a1 or Slco2b1 or Slco1a5 or Slco1c1.
- Bicarbonate [extracellular] + 2 Sodium [extracellular] -> Bicarbonate [cytoplasm] + 2 Sodium [cytoplasm]. Bicarbonate transport (Na/HCO3 2:1 cotransport), encoded by Slc4a5.
- 2 Bicarbonate [cytoplasm] + Oxalate [extracellular] -> 2 Bicarbonate [extracellular] + Oxalate [cytoplasm]. Oxalate transport via bicarbonate countertransport, encoded by Slc26a2 or Slc26a1 or Slc26a3.
- Taurolithocholate [extracellular] + Reduced Glutathione [cytoplasm] + Bicarbonate [cytoplasm] <-> Taurolithocholate [cytoplasm] + Reduced Glutathione [extracellular] + Bicarbonate [extracellular]. Resistance-Nodulation-Cell Division (RND) TCDB:2.A.60.1.14, encoded by Slco1a5.
- Glycolithocholate [extracellular] + Reduced Glutathione [cytoplasm] + Bicarbonate [cytoplasm] <-> Glycolithocholate [cytoplasm] + Reduced Glutathione [extracellular] + Bicarbonate [extracellular]. Resistance-Nodulation-Cell Division (RND) TCDB:2.A.60.1.14, encoded by Slco1a5.
- Sulfoglycolithocholate [extracellular] + Reduced Glutathione [cytoplasm] + Bicarbonate [cytoplasm] <-> Sulfoglycolithocholate [cytoplasm] + Reduced Glutathione [extracellular] + Bicarbonate [extracellular]. Resistance-Nodulation-Cell Division (RND) TCDB:2.A.60.1.14, encoded by Slco1a5.
- Sulfotaurolithocholate [extracellular] + Reduced Glutathione [cytoplasm] + Bicarbonate [cytoplasm] <-> Sulfotaurolithocholate [cytoplasm] + Reduced Glutathione [extracellular] + Bicarbonate [extracellular]. Resistance-Nodulation-Cell Division (RND) TCDB:2.A.60.1.14, encoded by Slco1a5.
- Reduced Glutathione [cytoplasm] + Bicarbonate [cytoplasm] + L-Thyroxine [extracellular] <-> Reduced Glutathione [extracellular] + Bicarbonate [extracellular] + L-Thyroxine [cytoplasm]. Resistance-Nodulation-Cell Division (RND) TCDB:2.A.60.1.14, encoded by Slco1a5.
- Reduced Glutathione [cytoplasm] + Bicarbonate [cytoplasm] + 3,3,5-Triiodo-L-Thyronine [extracellular] <-> Reduced Glutathione [extracellular] + Bicarbonate [extracellular] + 3,3,5-Triiodo-L-Thyronine [cytoplasm]. Resistance-Nodulation-Cell Division (RND) TCDB:2.A.60.1.14, encoded by Slco1a5.
- 3,3',5'-Triiodothyronine [extracellular] + Reduced Glutathione [cytoplasm] + Bicarbonate [cytoplasm] <-> 3,3',5'-Triiodothyronine [cytoplasm] + Reduced Glutathione [extracellular] + Bicarbonate [extracellular]. Resistance-Nodulation-Cell Division (RND) TCDB:2.A.60.1.14, encoded by Slco1a5.
- 3,3',5'-Triiodothyronine [extracellular] <-> 3,3',5'-Triiodothyronine [cytoplasm]. Organic anion transporter 5 Utilized transport, encoded by Slc22a27 or Slc22a19 or Slc22a26 or Slc22a29 or Slc22a30 or Slc22a28.
- Reduced Glutathione [cytoplasm] + Bicarbonate [cytoplasm] + Prostaglandin E2 [extracellular] <-> Reduced Glutathione [extracellular] + Bicarbonate [extracellular] + Prostaglandin E2 [cytoplasm]. Resistance-Nodulation-Cell Division (RND) TCDB:2.A.60.1.14, encoded by Slco1a5.
- Reduced Glutathione [cytoplasm] + Bicarbonate [cytoplasm] + Leukotriene C4 [extracellular] <-> Reduced Glutathione [extracellular] + Bicarbonate [extracellular] + Leukotriene C4 [cytoplasm]. Resistance-Nodulation-Cell Division (RND) TCDB:2.A.60.1.5, encoded by Slco2b1.
- 9S,11,15S-Trihydroxy-Thromboxa-5Z,13E-Dien-1-Oic Acid [extracellular] + Reduced Glutathione [cytoplasm] + Bicarbonate [cytoplasm] <-> 9S,11,15S-Trihydroxy-Thromboxa-5Z,13E-Dien-1-Oic Acid [cytoplasm] + Reduced Glutathione [extracellular] + Bicarbonate [extracellular]. Resistance-Nodulation-Cell Division (RND) TCDB:2.A.60.1.5, encoded by Slco2b1.
- 9S,11,15S-Trihydroxy-Thromboxa-5Z,13E-Dien-1-Oic Acid [extracellular] <-> 9S,11,15S-Trihydroxy-Thromboxa-5Z,13E-Dien-1-Oic Acid [cytoplasm]. Organic anion transporter 5 Utilized transport, encoded by Slc22a27 or Slc22a19 or Slc22a26 or Slc22a29 or Slc22a30 or Slc22a28.
- Reduced Glutathione [cytoplasm] + Bicarbonate [cytoplasm] + Leukotriene E4 [extracellular] <-> Reduced Glutathione [extracellular] + Bicarbonate [extracellular] + Leukotriene E4 [cytoplasm]. Resistance-Nodulation-Cell Division (RND) TCDB:2.A.60.1.5, encoded by Slco2b1.
- Reduced Glutathione [cytoplasm] + Bicarbonate [cytoplasm] + Histamine [extracellular] <-> Reduced Glutathione [extracellular] + Bicarbonate [extracellular] + Histamine [cytoplasm]. Resistance-Nodulation-Cell Division (RND) TCDB:2.A.60.1.14, encoded by Slco1a5.
- Reduced Glutathione [cytoplasm] + Bicarbonate [cytoplasm] + Norepinephrine [extracellular] <-> Reduced Glutathione [extracellular] + Bicarbonate [extracellular] + Norepinephrine [cytoplasm]. Resistance-Nodulation-Cell Division (RND) TCDB:2.A.60.1.14, encoded by Slco1a5.
- Reduced Glutathione [cytoplasm] + Bicarbonate [cytoplasm] + Serotonin [extracellular] <-> Reduced Glutathione [extracellular] + Bicarbonate [extracellular] + Serotonin [cytoplasm]. Resistance-Nodulation-Cell Division (RND) TCDB:2.A.60.1.14, encoded by Slco1a5.
- Acetylcholine [extracellular] + Reduced Glutathione [cytoplasm] + Bicarbonate [cytoplasm] <-> Acetylcholine [cytoplasm] + Reduced Glutathione [extracellular] + Bicarbonate [extracellular]. Resistance-Nodulation-Cell Division (RND) TCDB:2.A.60.1.14, encoded by Slco1a5.
- Acetylcholine [cytoplasm] + ATP [cytoplasm] + H2O [cytoplasm] -> Acetylcholine [extracellular] + ADP [cytoplasm] + H+ [cytoplasm] + Orthophosphate [cytoplasm]. Acetylcholine Secretion via Secretory Vesicle (ATP Driven), encoded by Slc18a3.
- Acetylcholine [extracellular] <-> Acetylcholine [cytoplasm]. Major Facilitator(MFS) TCDB:2.A.1.19.1, encoded by Slc22a1.
- S-Glutathionyl-Ethacrynic-Acid [extracellular] + Acetylcholine [cytoplasm] + Bicarbonate [extracellular] -> S-Glutathionyl-Ethacrynic-Acid [cytoplasm] + Acetylcholine [extracellular] + Bicarbonate [cytoplasm]. Resistance-Nodulation-Cell Division (RND) TCDB:2.A.60.1.14, encoded by Slco1a5.
- S-Glutathionyl-Ethacrynic-Acid [cytoplasm] + ATP [cytoplasm] + H2O [cytoplasm] -> S-Glutathionyl-Ethacrynic-Acid [extracellular] + ADP [cytoplasm] + H+ [cytoplasm] + Orthophosphate [cytoplasm]. ATP-Binding Cassette (ABC) Tcdb:3.A.1.208.15, encoded by Abcc5.
- S-Glutathionyl-Ethacrynic-Acid [extracellular] + Bicarbonate [extracellular] + Histamine [cytoplasm] -> S-Glutathionyl-Ethacrynic-Acid [cytoplasm] + Bicarbonate [cytoplasm] + Histamine [extracellular]. Resistance-Nodulation-Cell Division (RND) TCDB:2.A.60.1.14, encoded by Slco1a5.
- S-Glutathionyl-Ethacrynic-Acid [cytoplasm] + Cholate [extracellular] + Bicarbonate [cytoplasm] -> S-Glutathionyl-Ethacrynic-Acid [extracellular] + Cholate [cytoplasm] + Bicarbonate [extracellular]. Resistance-Nodulation-Cell Division (RND) TCDB:2.A.60.1.14, encoded by Slco1a5.
- S-Glutathionyl-Ethacrynic-Acid [extracellular] + Bicarbonate [extracellular] + Norepinephrine [cytoplasm] -> S-Glutathionyl-Ethacrynic-Acid [cytoplasm] + Bicarbonate [cytoplasm] + Norepinephrine [extracellular]. Resistance-Nodulation-Cell Division (RND) TCDB:2.A.60.1.14, encoded by Slco1a5.
- S-Glutathionyl-Ethacrynic-Acid [cytoplasm] + Glycocholate [extracellular] + Bicarbonate [cytoplasm] -> S-Glutathionyl-Ethacrynic-Acid [extracellular] + Glycocholate [cytoplasm] + Bicarbonate [extracellular]. Resistance-Nodulation-Cell Division (RND) TCDB:2.A.60.1.14, encoded by Slco1a5.
- S-Glutathionyl-Ethacrynic-Acid [extracellular] + Bicarbonate [extracellular] + Serotonin [cytoplasm] -> S-Glutathionyl-Ethacrynic-Acid [cytoplasm] + Bicarbonate [cytoplasm] + Serotonin [extracellular]. Resistance-Nodulation-Cell Division (RND) TCDB:2.A.60.1.14, encoded by Slco1a5.
- Chenodeoxycholate [extracellular] + S-Glutathionyl-Ethacrynic-Acid [cytoplasm] + Bicarbonate [cytoplasm] -> Chenodeoxycholate [cytoplasm] + S-Glutathionyl-Ethacrynic-Acid [extracellular] + Bicarbonate [extracellular]. Resistance-Nodulation-Cell Division (RND) TCDB:2.A.60.1.14, encoded by Slco1a5.
- S-Glutathionyl-Ethacrynic-Acid [extracellular] + Dopamine [cytoplasm] + Bicarbonate [extracellular] -> S-Glutathionyl-Ethacrynic-Acid [cytoplasm] + Dopamine [extracellular] + Bicarbonate [cytoplasm]. Resistance-Nodulation-Cell Division (RND) TCDB:2.A.60.1.14, encoded by Slco1a5.
- S-Glutathionyl-Ethacrynic-Acid [cytoplasm] + Bicarbonate [cytoplasm] + Taurocholic acid [extracellular] -> S-Glutathionyl-Ethacrynic-Acid [extracellular] + Bicarbonate [extracellular] + Taurocholic acid [cytoplasm]. Resistance-Nodulation-Cell Division (RND) TCDB:2.A.60.1.14, encoded by Slco1a5.
- Dopamine [extracellular] + Reduced Glutathione [cytoplasm] + Bicarbonate [cytoplasm] <-> Dopamine [cytoplasm] + Reduced Glutathione [extracellular] + Bicarbonate [extracellular]. Resistance-Nodulation-Cell Division (RND) TCDB:2.A.60.1.14, encoded by Slco1a5.
- Dopamine [extracellular] + 2 Sodium [extracellular] <-> Dopamine [cytoplasm] + 2 Sodium [cytoplasm]. DOPAt4 LPAREN 2 RPAREN r, encoded by Slc6a2 or Slc6a3.
- Dopamine [extracellular] <-> Dopamine [cytoplasm]. Dopamine uniport, encoded by Slc22a3 or Slc22a2 or Slc22a5.
- ATP [cytoplasm] + Dopamine [cytoplasm] + H2O [cytoplasm] -> ADP [cytoplasm] + Dopamine [extracellular] + H+ [cytoplasm] + Orthophosphate [cytoplasm]. Secretion of Dopamine via Secretory Vesicle (ATP Driven), encoded by Slc18a1 or Slc18a2.
- Dopamine [extracellular] + H+ [extracellular] <-> Dopamine [cytoplasm] + H+ [cytoplasm]. Dopa Transport by Ent4, encoded by Slc29a4.
- Dopamine [extracellular] + Sodium [extracellular] -> Dopamine [cytoplasm] + Sodium [cytoplasm]. HMR 9614, encoded by Slc6a3.
- Arachidonate [extracellular] + Reduced Glutathione [cytoplasm] + Bicarbonate [cytoplasm] <-> Arachidonate [cytoplasm] + Reduced Glutathione [extracellular] + Bicarbonate [extracellular]. Resistance-Nodulation-Cell Division (RND) TCDB:2.A.60.1.2, encoded by Slco2a1.
- Arachidonate [extracellular] <-> Arachidonate [cytoplasm]. Fatty acid transport via diffusion, encoded by Slc27a5.
- Arachidonate [cytoplasm] + Sodium [cytoplasm] <-> Arachidonate [extracellular] + Sodium [extracellular]. Fatty acid electroneutral transport, encoded by Slc27a5.
- Glutathionyl-Leuc4 [cytoplasm] + Arachidonate [extracellular] + Bicarbonate [cytoplasm] -> Glutathionyl-Leuc4 [extracellular] + Arachidonate [cytoplasm] + Bicarbonate [extracellular]. Resistance-Nodulation-Cell Division (RND) TCDB:2.A.60.1.5, encoded by Slco2b1.
- Arachidonate [cytoplasm] + ATP [cytoplasm] + H2O [cytoplasm] -> ADP [cytoplasm] + Arachidonate [extracellular] + H+ [cytoplasm] + Orthophosphate [cytoplasm]. ATP-binding Cassette (ABC) TCDB:3.A.1.211.1, encoded by Abca1.
- 1-(S-Glutathionyl)-2,4-Dinitrobenzene [cytoplasm] + Arachidonate [extracellular] + Bicarbonate [cytoplasm] -> 1-(S-Glutathionyl)-2,4-Dinitrobenzene [extracellular] + Arachidonate [cytoplasm] + Bicarbonate [extracellular]. Resistance-Nodulation-Cell Division (RND) TCDB:2.A.60.1.5, encoded by Slco2b1.
- Reduced Glutathione [cytoplasm] + Bicarbonate [cytoplasm] + Leukotriene D4 [extracellular] <-> Reduced Glutathione [extracellular] + Bicarbonate [extracellular] + Leukotriene D4 [cytoplasm]. Resistance-Nodulation-Cell Division (RND) TCDB:2.A.60.1.2, encoded by Slco2a1.
- Reduced Glutathione [cytoplasm] + Bicarbonate [cytoplasm] + W-Hydroxyl Arachidonic Acid [extracellular] <-> Reduced Glutathione [extracellular] + Bicarbonate [extracellular] + W-Hydroxyl Arachidonic Acid [cytoplasm]. Resistance-Nodulation-Cell Division (RND) TCDB:2.A.60.1.2, encoded by Slco2a1.
- Reduced Glutathione [cytoplasm] + Bicarbonate [cytoplasm] + Leukotriene A4 [extracellular] <-> Reduced Glutathione [extracellular] + Bicarbonate [extracellular] + Leukotriene A4 [cytoplasm]. Resistance-Nodulation-Cell Division (RND) TCDB:2.A.60.1.2, encoded by Slco2a1.
- Reduced Glutathione [cytoplasm] + Bicarbonate [cytoplasm] + Leukotriene B4 [extracellular] <-> Reduced Glutathione [extracellular] + Bicarbonate [extracellular] + Leukotriene B4 [cytoplasm]. Resistance-Nodulation-Cell Division (RND) TCDB:2.A.60.1.2, encoded by Slco2a1.
- Reduced Glutathione [cytoplasm] + Bicarbonate [cytoplasm] + Leukotriene F4 [extracellular] <-> Reduced Glutathione [extracellular] + Bicarbonate [extracellular] + Leukotriene F4 [cytoplasm]. Resistance-Nodulation-Cell Division (RND) TCDB:2.A.60.1.2, encoded by Slco2a1.
- Prostaglandin-A1 [extracellular] + Reduced Glutathione [cytoplasm] + Bicarbonate [cytoplasm] <-> Prostaglandin-A1 [cytoplasm] + Reduced Glutathione [extracellular] + Bicarbonate [extracellular]. Resistance-Nodulation-Cell Division (RND) TCDB:2.A.60.1.2, encoded by Slco2a1.
- Prostaglandin-A1 [extracellular] <-> Prostaglandin-A1 [cytoplasm]. Organic anion transporter 5 Utilized transport, encoded by Slc22a27 or Slc22a19 or Slc22a26 or Slc22a29 or Slc22a30 or Slc22a28.
- Prostaglandin-A2 [extracellular] + Reduced Glutathione [cytoplasm] + Bicarbonate [cytoplasm] <-> Prostaglandin-A2 [cytoplasm] + Reduced Glutathione [extracellular] + Bicarbonate [extracellular]. Resistance-Nodulation-Cell Division (RND) TCDB:2.A.60.1.2, encoded by Slco2a1.
- Prostaglandin-A2 [extracellular] <-> Prostaglandin-A2 [cytoplasm]. Organic anion transporter 5 Utilized transport, encoded by Slc22a27 or Slc22a19 or Slc22a26 or Slc22a29 or Slc22a30 or Slc22a28.
- Prostaglandin-A2 [cytoplasm] + (S)-Lactate [extracellular] <-> Prostaglandin-A2 [extracellular] + (S)-Lactate [cytoplasm]. Transport of Prostaglandin A2, Lactate Antiport, no gene assigned.
- Glutathionyl-Leuc4 [cytoplasm] + Prostaglandin-A2 [extracellular] + Bicarbonate [cytoplasm] -> Glutathionyl-Leuc4 [extracellular] + Prostaglandin-A2 [cytoplasm] + Bicarbonate [extracellular]. Resistance-Nodulation-Cell Division (RND) TCDB:2.A.60.1.5, encoded by Slco2b1.
- Prostaglandin-B1 [extracellular] + Reduced Glutathione [cytoplasm] + Bicarbonate [cytoplasm] <-> Prostaglandin-B1 [cytoplasm] + Reduced Glutathione [extracellular] + Bicarbonate [extracellular]. Resistance-Nodulation-Cell Division (RND) TCDB:2.A.60.1.2, encoded by Slco2a1.
- Prostaglandin-B1 [extracellular] <-> Prostaglandin-B1 [cytoplasm]. Organic anion transporter 5 Utilized transport, encoded by Slc22a27 or Slc22a19 or Slc22a26 or Slc22a29 or Slc22a30 or Slc22a28.
- Prostaglandin-B2 [extracellular] + Reduced Glutathione [cytoplasm] + Bicarbonate [cytoplasm] <-> Prostaglandin-B2 [cytoplasm] + Reduced Glutathione [extracellular] + Bicarbonate [extracellular]. Resistance-Nodulation-Cell Division (RND) TCDB:2.A.60.1.2, encoded by Slco2a1.
- Prostaglandin-B2 [extracellular] <-> Prostaglandin-B2 [cytoplasm]. Organic anion transporter 5 Utilized transport, encoded by Slc22a27 or Slc22a19 or Slc22a26 or Slc22a29 or Slc22a30 or Slc22a28.
- Prostaglandin-C1 [extracellular] + Reduced Glutathione [cytoplasm] + Bicarbonate [cytoplasm] <-> Prostaglandin-C1 [cytoplasm] + Reduced Glutathione [extracellular] + Bicarbonate [extracellular]. Resistance-Nodulation-Cell Division (RND) TCDB:2.A.60.1.2, encoded by Slco2a1.
- Prostaglandin-C1 [extracellular] <-> Prostaglandin-C1 [cytoplasm]. Organic anion transporter 5 Utilized transport, encoded by Slc22a27 or Slc22a19 or Slc22a26 or Slc22a29 or Slc22a30 or Slc22a28.
- Prostaglandin-C2 [extracellular] + Reduced Glutathione [cytoplasm] + Bicarbonate [cytoplasm] <-> Prostaglandin-C2 [cytoplasm] + Reduced Glutathione [extracellular] + Bicarbonate [extracellular]. Resistance-Nodulation-Cell Division (RND) TCDB:2.A.60.1.2, encoded by Slco2a1.
- Prostaglandin-C2 [extracellular] <-> Prostaglandin-C2 [cytoplasm]. Organic anion transporter 5 Utilized transport, encoded by Slc22a27 or Slc22a19 or Slc22a26 or Slc22a29 or Slc22a30 or Slc22a28.
- Prostaglandin-D1 [extracellular] + Reduced Glutathione [cytoplasm] + Bicarbonate [cytoplasm] <-> Prostaglandin-D1 [cytoplasm] + Reduced Glutathione [extracellular] + Bicarbonate [extracellular]. Resistance-Nodulation-Cell Division (RND) TCDB:2.A.60.1.2, encoded by Slco2a1.
- Prostaglandin-D1 [extracellular] <-> Prostaglandin-D1 [cytoplasm]. Organic anion transporter 5 Utilized transport, encoded by Slc22a27 or Slc22a19 or Slc22a26 or Slc22a29 or Slc22a30 or Slc22a28.
- Reduced Glutathione [cytoplasm] + Bicarbonate [cytoplasm] + Prostaglandin D2 [extracellular] <-> Reduced Glutathione [extracellular] + Bicarbonate [extracellular] + Prostaglandin D2 [cytoplasm]. Resistance-Nodulation-Cell Division (RND) TCDB:2.A.60.1.2, encoded by Slco2a1.
- Prostaglandin-D3 [extracellular] + Reduced Glutathione [cytoplasm] + Bicarbonate [cytoplasm] <-> Prostaglandin-D3 [cytoplasm] + Reduced Glutathione [extracellular] + Bicarbonate [extracellular]. Resistance-Nodulation-Cell Division (RND) TCDB:2.A.60.1.2, encoded by Slco2a1.
- Prostaglandin-D3 [extracellular] <-> Prostaglandin-D3 [cytoplasm]. Organic anion transporter 5 Utilized transport, encoded by Slc22a27 or Slc22a19 or Slc22a26 or Slc22a29 or Slc22a30 or Slc22a28.
- Reduced Glutathione [cytoplasm] + Bicarbonate [cytoplasm] + Prostaglandin E1 [extracellular] <-> Reduced Glutathione [extracellular] + Bicarbonate [extracellular] + Prostaglandin E1 [cytoplasm]. Resistance-Nodulation-Cell Division (RND) TCDB:2.A.60.1.2, encoded by Slco2a1.
- Prostaglandin-E3 [extracellular] + Reduced Glutathione [cytoplasm] + Bicarbonate [cytoplasm] <-> Prostaglandin-E3 [cytoplasm] + Reduced Glutathione [extracellular] + Bicarbonate [extracellular]. Resistance-Nodulation-Cell Division (RND) TCDB:2.A.60.1.2, encoded by Slco2a1.
- Prostaglandin-E3 [extracellular] <-> Prostaglandin-E3 [cytoplasm]. Organic anion transporter 5 Utilized transport, encoded by Slc22a27 or Slc22a19 or Slc22a26 or Slc22a29 or Slc22a30 or Slc22a28.
- Prostaglandin-E3 [cytoplasm] + (S)-Lactate [extracellular] <-> Prostaglandin-E3 [extracellular] + (S)-Lactate [cytoplasm]. Transport of Prostaglandin E3, Lactate Antiport, no gene assigned.
- Glutathionyl-Leuc4 [cytoplasm] + Prostaglandin-E3 [extracellular] + Bicarbonate [cytoplasm] -> Glutathionyl-Leuc4 [extracellular] + Prostaglandin-E3 [cytoplasm] + Bicarbonate [extracellular]. Resistance-Nodulation-Cell Division (RND) TCDB:2.A.60.1.5, encoded by Slco2b1.
- Prostaglandin-F1Alpha [extracellular] + Reduced Glutathione [cytoplasm] + Bicarbonate [cytoplasm] <-> Prostaglandin-F1Alpha [cytoplasm] + Reduced Glutathione [extracellular] + Bicarbonate [extracellular]. Resistance-Nodulation-Cell Division (RND) TCDB:2.A.60.1.2, encoded by Slco2a1.
- Prostaglandin-F1Alpha [extracellular] <-> Prostaglandin-F1Alpha [cytoplasm]. Organic anion transporter 5 Utilized transport, encoded by Slc22a27 or Slc22a19 or Slc22a26 or Slc22a29 or Slc22a30 or Slc22a28.
- Reduced Glutathione [cytoplasm] + Bicarbonate [cytoplasm] + Prostaglandin F2Alpha [extracellular] <-> Reduced Glutathione [extracellular] + Bicarbonate [extracellular] + Prostaglandin F2Alpha [cytoplasm]. Resistance-Nodulation-Cell Division (RND) TCDB:2.A.60.1.2, encoded by Slco2a1.
- Prostaglandin-F2Beta [extracellular] + Reduced Glutathione [cytoplasm] + Bicarbonate [cytoplasm] <-> Prostaglandin-F2Beta [cytoplasm] + Reduced Glutathione [extracellular] + Bicarbonate [extracellular]. Resistance-Nodulation-Cell Division (RND) TCDB:2.A.60.1.2, encoded by Slco2a1.
- Prostaglandin-F2Beta [extracellular] <-> Prostaglandin-F2Beta [cytoplasm]. Organic anion transporter 5 Utilized transport, encoded by Slc22a27 or Slc22a19 or Slc22a26 or Slc22a29 or Slc22a30 or Slc22a28.
- Prostaglandin-G2 [extracellular] + Reduced Glutathione [cytoplasm] + Bicarbonate [cytoplasm] <-> Prostaglandin-G2 [cytoplasm] + Reduced Glutathione [extracellular] + Bicarbonate [extracellular]. Resistance-Nodulation-Cell Division (RND) TCDB:2.A.60.1.2, encoded by Slco2a1.
- Prostaglandin-G2 [extracellular] <-> Prostaglandin-G2 [cytoplasm]. Organic anion transporter 5 Utilized transport, encoded by Slc22a27 or Slc22a19 or Slc22a26 or Slc22a29 or Slc22a30 or Slc22a28.
- Reduced Glutathione [cytoplasm] + Bicarbonate [cytoplasm] + Prostaglandin H2 [extracellular] <-> Reduced Glutathione [extracellular] + Bicarbonate [extracellular] + Prostaglandin H2 [cytoplasm]. Resistance-Nodulation-Cell Division (RND) TCDB:2.A.60.1.2, encoded by Slco2a1.
- Reduced Glutathione [cytoplasm] + Bicarbonate [cytoplasm] + Prostaglandin I2 [extracellular] <-> Reduced Glutathione [extracellular] + Bicarbonate [extracellular] + Prostaglandin I2 [cytoplasm]. Resistance-Nodulation-Cell Division (RND) TCDB:2.A.60.1.2, encoded by Slco2a1.
- Bicarbonate [extracellular] + Sodium [extracellular] <-> Bicarbonate [cytoplasm] + Sodium [cytoplasm]. Bicarbonate transport (Na/HCO3 cotransport), encoded by Slc4a7.
- 2 Bicarbonate [cytoplasm] + Sulfate [extracellular] -> 2 Bicarbonate [extracellular] + Sulfate [cytoplasm]. Sulfate transport via bicarbonate countertransport, encoded by Slc26a7 or Slc26a9 or Slc26a2 or Slc26a8 or Slc26a11 or Slc26a1 or Slc26a3.
- 3 Bicarbonate [extracellular] + Sodium [extracellular] <-> 3 Bicarbonate [cytoplasm] + Sodium [cytoplasm]. Bicarbonate transport (Na/HCO3 1:3 cotransport), encoded by Slc4a5 or Slc4a4.
- Ursodeoxycholate [extracellular] + Reduced Glutathione [cytoplasm] + Bicarbonate [cytoplasm] -> Ursodeoxycholate [cytoplasm] + Reduced Glutathione [extracellular] + Bicarbonate [extracellular]. Resistance-Nodulation-Cell Division (RND) TCDB:2.A.60.1.14, encoded by Slco1a5.
- Ursodeoxycholate [cytoplasm] + ATP [cytoplasm] + H2O [cytoplasm] -> Ursodeoxycholate [extracellular] + ADP [cytoplasm] + H+ [cytoplasm] + Orthophosphate [cytoplasm]. Transport of Bile Acid, Ursodeoxycholate, Active Transport, encoded by Abcc3 or Abcb11 or Abcc2 or Abcc4.
- Ursodeoxycholate [extracellular] + Glutathionyl-Leuc4 [cytoplasm] + Bicarbonate [cytoplasm] -> Ursodeoxycholate [cytoplasm] + Glutathionyl-Leuc4 [extracellular] + Bicarbonate [extracellular]. Resistance-Nodulation-Cell Division (RND) TCDB:2.A.60.1.14, encoded by Slco1a5.
- Ursodeoxycholate [extracellular] + Bicarbonate [cytoplasm] <-> Ursodeoxycholate [cytoplasm] + Bicarbonate [extracellular]. Ursodeoxycholic acid transport via bicarbonate countertransport, encoded by Slco1b2 or Slco2b1 or Slc51b or Slc51a.
- Bicarbonate [extracellular] + Phosphoenolpyruvate [cytoplasm] <-> Bicarbonate [cytoplasm] + Phosphoenolpyruvate [extracellular]. Transport of Phosphoenolpyruvate, no gene assigned.
- Tauroursodeoxycholate [extracellular] + Reduced Glutathione [cytoplasm] + Bicarbonate [cytoplasm] -> Tauroursodeoxycholate [cytoplasm] + Reduced Glutathione [extracellular] + Bicarbonate [extracellular]. Resistance-Nodulation-Cell Division (RND) TCDB:2.A.60.1.14, encoded by Slco1a5.
- Folate [extracellular] + Bicarbonate [cytoplasm] <-> Folate [cytoplasm] + Bicarbonate [extracellular]. Folate Transport by OATP, encoded by Slco2b1 or Slco1a5.
- Folate [extracellular] + Sulfate [cytoplasm] <-> Folate [cytoplasm] + Sulfate [extracellular]. Folate Transport by Oats, encoded by Slc22a7 or Slc22a8.
- Oxalate [cytoplasm] + 2 Sulfate [extracellular] -> Oxalate [extracellular] + 2 Sulfate [cytoplasm]. Sulfate transport via oxalate countertransport (2:1), encoded by Slc26a6.
- 2 Sodium [extracellular] + Sulfate [extracellular] <-> 2 Sodium [cytoplasm] + Sulfate [cytoplasm]. Sulfate transport via sodium symport, encoded by Slc13a4.
- ATP [cytoplasm] + H2O [cytoplasm] + Sulfate [cytoplasm] -> ADP [cytoplasm] + H+ [cytoplasm] + Orthophosphate [cytoplasm] + Sulfate [extracellular]. Active transport, no gene assigned.
- Bicarbonate [cytoplasm] + Sulfate [extracellular] -> Bicarbonate [extracellular] + Sulfate [cytoplasm]. Zinc (Zn2+)-Iron (Fe2+) Permease (Zip), Tcdb:2.A.53.2.2, encoded by Slc26a1.
- Deoxycholate [cytoplasm] + Bicarbonate [extracellular] <-> Deoxycholate [extracellular] + Bicarbonate [cytoplasm]. Transport of Deoxycholate, Antiport with Bicarbonate, no gene assigned.
- Glycoursodeoxycholate [extracellular] + Reduced Glutathione [cytoplasm] + Bicarbonate [cytoplasm] -> Glycoursodeoxycholate [cytoplasm] + Reduced Glutathione [extracellular] + Bicarbonate [extracellular]. Resistance-Nodulation-Cell Division (RND) TCDB:2.A.60.1.14, encoded by Slco1a5.
- Bicarbonate [extracellular] + Taurodeoxycholic Acid [cytoplasm] <-> Bicarbonate [cytoplasm] + Taurodeoxycholic Acid [extracellular]. Transport of Taurodeoxycholate, Antiport with Bicarbonate, no gene assigned.
- S-Glutathionyl-Ethacrynic-Acid [cytoplasm] + Bicarbonate [cytoplasm] + Taurochenodeoxycholate [extracellular] -> S-Glutathionyl-Ethacrynic-Acid [extracellular] + Bicarbonate [extracellular] + Taurochenodeoxycholate [cytoplasm]. Resistance-Nodulation-Cell Division (RND) TCDB:2.A.60.1.14, encoded by Slco1a5.
- 5Beta-Cholestane-3Alpha,7Alpha,12Alpha,24S,25-Pentol [cytoplasm] + Bicarbonate [extracellular] <-> 5Beta-Cholestane-3Alpha,7Alpha,12Alpha,24S,25-Pentol [extracellular] + Bicarbonate [cytoplasm]. Transport of 5Beta-Cholestane-3Alpha, 7Alpha, 12Alpha, 24S, 25-Pentol, Atiport with Bicarbonate, no gene assigned.
- Lithocholate [extracellular] + S-Glutathionyl-Ethacrynic-Acid [cytoplasm] + Bicarbonate [cytoplasm] -> Lithocholate [cytoplasm] + S-Glutathionyl-Ethacrynic-Acid [extracellular] + Bicarbonate [extracellular]. Resistance-Nodulation-Cell Division (RND) TCDB:2.A.60.1.14, encoded by Slco1a5.
- 12-Dehydrocholic acid; 12-Oxodeoxycholic acid; 12oxo-3alpha,7alpha-Dihydroxy-5beta-cholan-24-oic acid [extracellular] + Bicarbonate [cytoplasm] <-> 12-Dehydrocholic acid; 12-Oxodeoxycholic acid; 12oxo-3alpha,7alpha-Dihydroxy-5beta-cholan-24-oic acid [cytoplasm] + Bicarbonate [extracellular]. 12-Dehydrocholic acid transport via bicarbonate countertransport, encoded by Slco1b2 or Slco2b1 or Slc51b or Slc51a.
- 12-Dehydrocholic acid; 12-Oxodeoxycholic acid; 12oxo-3alpha,7alpha-Dihydroxy-5beta-cholan-24-oic acid [cytoplasm] + ATP [cytoplasm] + H2O [cytoplasm] -> 12-Dehydrocholic acid; 12-Oxodeoxycholic acid; 12oxo-3alpha,7alpha-Dihydroxy-5beta-cholan-24-oic acid [extracellular] + ADP [cytoplasm] + H+ [cytoplasm] + Orthophosphate [cytoplasm]. 12-Dehydrocholic acid ABC bile acid transporter, encoded by Abcc3 or Abcb11 or Abcc2 or Abcc4.
- 12-Dehydrocholic acid; 12-Oxodeoxycholic acid; 12oxo-3alpha,7alpha-Dihydroxy-5beta-cholan-24-oic acid [extracellular] + 2 Sodium [extracellular] -> 12-Dehydrocholic acid; 12-Oxodeoxycholic acid; 12oxo-3alpha,7alpha-Dihydroxy-5beta-cholan-24-oic acid [cytoplasm] + 2 Sodium [cytoplasm]. 12-Dehydrocholic acid transport via sodium cotransport, encoded by Slc10a1 or Slc10a2.
- 3-Dehydrochenodeoxychollyc acid; 7oxo-3alpha-hydroxy-5beta-cholan-24-oic acid [extracellular] + Bicarbonate [cytoplasm] <-> 3-Dehydrochenodeoxychollyc acid; 7oxo-3alpha-hydroxy-5beta-cholan-24-oic acid [cytoplasm] + Bicarbonate [extracellular]. 3-Dehydrochenodeoxycholic acid transport via bicarbonate countertransport, encoded by Slco1b2 or Slco2b1 or Slc51b or Slc51a.
- 3-Dehydrochenodeoxychollyc acid; 7oxo-3alpha-hydroxy-5beta-cholan-24-oic acid [cytoplasm] + ATP [cytoplasm] + H2O [cytoplasm] -> 3-Dehydrochenodeoxychollyc acid; 7oxo-3alpha-hydroxy-5beta-cholan-24-oic acid [extracellular] + ADP [cytoplasm] + H+ [cytoplasm] + Orthophosphate [cytoplasm]. 3-Dehydrochenodeoxycholic acid ABC bile acid transporter, encoded by Abcc3 or Abcb11 or Abcc2 or Abcc4.
- 3-Dehydrochenodeoxychollyc acid; 7oxo-3alpha-hydroxy-5beta-cholan-24-oic acid [extracellular] + 2 Sodium [extracellular] -> 3-Dehydrochenodeoxychollyc acid; 7oxo-3alpha-hydroxy-5beta-cholan-24-oic acid [cytoplasm] + 2 Sodium [cytoplasm]. 3-Dehydrochenodeoxycholic acid transport via sodium cotransport, encoded by Slc10a1 or Slc10a2.
- 3-Dehydrocholic acid; 3oxo-7alpha,12alpha-Dihydroxy-5beta-cholan-24-oic acid [extracellular] + Bicarbonate [cytoplasm] <-> 3-Dehydrocholic acid; 3oxo-7alpha,12alpha-Dihydroxy-5beta-cholan-24-oic acid [cytoplasm] + Bicarbonate [extracellular]. 3-Dehydrocholic acid  transport via bicarbonate countertransport, encoded by Slco1b2 or Slco2b1 or Slc51b or Slc51a.
- 3-Dehydrocholic acid; 3oxo-7alpha,12alpha-Dihydroxy-5beta-cholan-24-oic acid [cytoplasm] + ATP [cytoplasm] + H2O [cytoplasm] -> 3-Dehydrocholic acid; 3oxo-7alpha,12alpha-Dihydroxy-5beta-cholan-24-oic acid [extracellular] + ADP [cytoplasm] + H+ [cytoplasm] + Orthophosphate [cytoplasm]. 3-Dehydrocholic acid  ABC bile acid transporter, encoded by Abcc3 or Abcb11 or Abcc2 or Abcc4.
- 3-Dehydrocholic acid; 3oxo-7alpha,12alpha-Dihydroxy-5beta-cholan-24-oic acid [extracellular] + 2 Sodium [extracellular] -> 3-Dehydrocholic acid; 3oxo-7alpha,12alpha-Dihydroxy-5beta-cholan-24-oic acid [cytoplasm] + 2 Sodium [cytoplasm]. 3-Dehydrocholic acid  transport via sodium cotransport, encoded by Slc10a1 or Slc10a2.
- 3-dehydro-Deoxycholate [extracellular] + Bicarbonate [cytoplasm] <-> 3-dehydro-Deoxycholate [cytoplasm] + Bicarbonate [extracellular]. 3-dehydro-deoxycholic acid transport via bicarbonate countertransport, encoded by Slco1b2 or Slco2b1 or Slc51b or Slc51a.
- 3-dehydro-Deoxycholate [cytoplasm] + ATP [cytoplasm] + H2O [cytoplasm] -> 3-dehydro-Deoxycholate [extracellular] + ADP [cytoplasm] + H+ [cytoplasm] + Orthophosphate [cytoplasm]. 3-dehydro-deoxycholic acid ABC bile acid transporter, encoded by Abcc3 or Abcb11 or Abcc2.
- 3-dehydro-Deoxycholate [extracellular] + 2 Sodium [extracellular] -> 3-dehydro-Deoxycholate [cytoplasm] + 2 Sodium [cytoplasm]. 3-dehydro-deoxycholic acid transport via sodium cotransport, encoded by Slc10a1 or Slc10a2.
- 3-dehydro-Lithocholate [extracellular] + Bicarbonate [cytoplasm] <-> 3-dehydro-Lithocholate [cytoplasm] + Bicarbonate [extracellular]. 3-dehydro-lithocholic acid transport via bicarbonate countertransport, encoded by Slco1b2 or Slco2b1 or Slc51b or Slc51a.
- 3-dehydro-Lithocholate [cytoplasm] + ATP [cytoplasm] + H2O [cytoplasm] -> 3-dehydro-Lithocholate [extracellular] + ADP [cytoplasm] + H+ [cytoplasm] + Orthophosphate [cytoplasm]. 3-dehydro-lithocholic acid ABC bile acid transporter, encoded by Abcc3 or Abcb11 or Abcc2.
- 3-dehydro-Lithocholate [extracellular] + 2 Sodium [extracellular] -> 3-dehydro-Lithocholate [cytoplasm] + 2 Sodium [cytoplasm]. 3-dehydro-lithocholic acid transport via sodium cotransport, encoded by Slc10a1 or Slc10a2.
- 7-Dehydrochenodeoxycholic acid; 7oxo-3alpha-hydroxy-5beta-cholan-24-oic acid [extracellular] + Bicarbonate [cytoplasm] <-> 7-Dehydrochenodeoxycholic acid; 7oxo-3alpha-hydroxy-5beta-cholan-24-oic acid [cytoplasm] + Bicarbonate [extracellular]. 7-Dehydrochenodeoxycholic acid transport via bicarbonate countertransport, encoded by Slco1b2 or Slco2b1 or Slc51b or Slc51a.
- 7-Dehydrochenodeoxycholic acid; 7oxo-3alpha-hydroxy-5beta-cholan-24-oic acid [cytoplasm] + ATP [cytoplasm] + H2O [cytoplasm] -> 7-Dehydrochenodeoxycholic acid; 7oxo-3alpha-hydroxy-5beta-cholan-24-oic acid [extracellular] + ADP [cytoplasm] + H+ [cytoplasm] + Orthophosphate [cytoplasm]. 7-Dehydrochenodeoxycholic acid ABC bile acid transporter, encoded by Abcc3 or Abcb11 or Abcc2 or Abcc4.
- 7-Dehydrochenodeoxycholic acid; 7oxo-3alpha-hydroxy-5beta-cholan-24-oic acid [extracellular] + 2 Sodium [extracellular] -> 7-Dehydrochenodeoxycholic acid; 7oxo-3alpha-hydroxy-5beta-cholan-24-oic acid [cytoplasm] + 2 Sodium [cytoplasm]. 7-Dehydrochenodeoxycholic acid transport via sodium cotransport, encoded by Slc10a1 or Slc10a2.
- 7-Dehydrocholic acid; 7-Oxodeoxycholic acid; 7oxo-3alpha,12alpha-Dihydroxy-5beta-cholan-24-oic acid [extracellular] + Bicarbonate [cytoplasm] <-> 7-Dehydrocholic acid; 7-Oxodeoxycholic acid; 7oxo-3alpha,12alpha-Dihydroxy-5beta-cholan-24-oic acid [cytoplasm] + Bicarbonate [extracellular]. 7-Dehydrocholic acid transport via bicarbonate countertransport, encoded by Slco1b2 or Slco2b1 or Slc51b or Slc51a.
- 7-Dehydrocholic acid; 7-Oxodeoxycholic acid; 7oxo-3alpha,12alpha-Dihydroxy-5beta-cholan-24-oic acid [cytoplasm] + ATP [cytoplasm] + H2O [cytoplasm] -> 7-Dehydrocholic acid; 7-Oxodeoxycholic acid; 7oxo-3alpha,12alpha-Dihydroxy-5beta-cholan-24-oic acid [extracellular] + ADP [cytoplasm] + H+ [cytoplasm] + Orthophosphate [cytoplasm]. 7-Dehydrocholic acid ABC bile acid transporter, encoded by Abcc3 or Abcb11 or Abcc2 or Abcc4.
- 7-Dehydrocholic acid; 7-Oxodeoxycholic acid; 7oxo-3alpha,12alpha-Dihydroxy-5beta-cholan-24-oic acid [extracellular] + 2 Sodium [extracellular] -> 7-Dehydrocholic acid; 7-Oxodeoxycholic acid; 7oxo-3alpha,12alpha-Dihydroxy-5beta-cholan-24-oic acid [cytoplasm] + 2 Sodium [cytoplasm]. 7-Dehydrocholic acid transport via sodium cotransport, encoded by Slc10a1 or Slc10a2.
- Cholic acid 3-sulfate [extracellular] + Bicarbonate [cytoplasm] <-> Cholic acid 3-sulfate [cytoplasm] + Bicarbonate [extracellular]. Cholic acid 3-sulfate transport via bicarbonate countertransport, encoded by Slco1b2 or Slco2b1.
- ATP [cytoplasm] + Cholic acid 3-sulfate [cytoplasm] + H2O [cytoplasm] -> ADP [cytoplasm] + Cholic acid 3-sulfate [extracellular] + H+ [cytoplasm] + Orthophosphate [cytoplasm]. Cholic acid 3-sulfate ABC bile acid transporter, encoded by Abcc3 or Abcc4 or Abcc2 or Abcg2.
- Coprostanol [extracellular] + Bicarbonate [cytoplasm] <-> Coprostanol [cytoplasm] + Bicarbonate [extracellular]. Coprostanol transport via bicarbonate countertransport, encoded by Slco1b2 or Slco2b1 or Slc51b or Slc51a.
- ATP [cytoplasm] + Coprostanol [cytoplasm] + H2O [cytoplasm] -> ADP [cytoplasm] + Coprostanol [extracellular] + H+ [cytoplasm] + Orthophosphate [cytoplasm]. Coprostanol ABC bile acid transporter, encoded by Abcc3 or Abcb11 or Abcc2 or Abcc4.
- Coprostanol [extracellular] + 2 Sodium [extracellular] -> Coprostanol [cytoplasm] + 2 Sodium [cytoplasm]. Coprostanol transport via sodium cotransport, encoded by Slc10a1 or Slc10a2.
- Deoxycholic acid 3-sulfate [extracellular] + Bicarbonate [cytoplasm] <-> Deoxycholic acid 3-sulfate [cytoplasm] + Bicarbonate [extracellular]. Deoxycholic acid 3-sulfate transport via bicarbonate countertransport, encoded by Slco1b2 or Slco2b1.
- ATP [cytoplasm] + Deoxycholic acid 3-sulfate [cytoplasm] + H2O [cytoplasm] -> ADP [cytoplasm] + Deoxycholic acid 3-sulfate [extracellular] + H+ [cytoplasm] + Orthophosphate [cytoplasm]. Deoxycholic acid 3-sulfate ABC bile acid transporter, encoded by Abcc3 or Abcc4 or Abcc2 or Abcg2.
- Glycocholic acid 3-sulfate [extracellular] + Bicarbonate [cytoplasm] <-> Glycocholic acid 3-sulfate [cytoplasm] + Bicarbonate [extracellular]. Glycocholic acid 3-sulfate transport via bicarbonate countertransport, encoded by Slco1b2 or Slco2b1.
- ATP [cytoplasm] + Glycocholic acid 3-sulfate [cytoplasm] + H2O [cytoplasm] -> ADP [cytoplasm] + Glycocholic acid 3-sulfate [extracellular] + H+ [cytoplasm] + Orthophosphate [cytoplasm]. Glycocholic acid 3-sulfate ABC bile acid transporter, encoded by Abcc3 or Abcc4 or Abcc2 or Abcg2.
- Glycochenodeoxycholic acid 3-sulfate [extracellular] + Bicarbonate [cytoplasm] <-> Glycochenodeoxycholic acid 3-sulfate [cytoplasm] + Bicarbonate [extracellular]. Glycochenodeoxycholic acid 3-sulfate via bicarbonate countertransport, encoded by Slco1b2 or Slco2b1.
- ATP [cytoplasm] + Glycochenodeoxycholic acid 3-sulfate [cytoplasm] + H2O [cytoplasm] -> ADP [cytoplasm] + Glycochenodeoxycholic acid 3-sulfate [extracellular] + H+ [cytoplasm] + Orthophosphate [cytoplasm]. Glycochenodeoxycholic acid 3-sulfate ABC bile acid transporter, encoded by Abcc3 or Abcc4 or Abcc2 or Abcg2.
- Glycodeoxycholic acid 3-sulfate [extracellular] + Bicarbonate [cytoplasm] <-> Glycodeoxycholic acid 3-sulfate [cytoplasm] + Bicarbonate [extracellular]. Glycodeoxycholic acid 3-sulfate via bicarbonate countertransport, encoded by Slco1b2 or Slco2b1.